Alternate Carbon and Nitrogen source, D Amino acids Metabolism in an organism or community that the file does not name
Subsystem of SRR9222281.asm1 (Gibbons-Lab/2021_microbiome_course_data), a genome-scale metabolic model of an organism or community that the file does not name. It holds 9 reactions and 2 genes.
The model file names no subsystems; reactions are grouped by the subsystem or pathway that their identifiers have in BiGG, VMH, KEGG or MetaCyc, so a group may be only a fragment of its pathway.

1. D Amino acid dehydrogenase  val D (DAAD12)
   FAD + H2O + D Valine + 2 H+ -> 3-Methyl-2-oxobutanoate + FADH2 + Ammonium  (cytosol)
   Genes: k141_312_54

2. D Amino acid dehydrogenase  arg D (DAAD2)
   D-Arginine + FAD + H2O -> 2-Oxoarginine + FADH2 + Ammonium  (cytosol)
   Genes: k141_312_54

3. D Amino acid dehydrogenase  orn D (DAAD5)
   FAD + H2O + D-Ornithine -> 5-Amino-2-oxopentanoate + FADH2 + Ammonium  (cytosol)
   Genes: k141_312_54

4. D Amino acid dehydrogenase  pro D (DAAD7)
   FAD + D-Proline -> 1-Pyrroline-2-carboxylate + FADH2  (cytosol)
   Genes: k141_312_54

5. Delta1 piperideine 2 carboxylate reductase (1P2CBXLR)
   1-Pyrroline-2-carboxylate + 2 H+ + NADPH -> NADP+ + L-Proline  (cytosol)

6. D Amino acid dehydrogenase  ser D (DAAD8)
   FAD + H2O + D-Serine -> FADH2 + Hydroxypyruvate + Ammonium  (cytosol)
   Genes: k141_312_54

7. Cysteine racemase (DLCYSR)
   L-Cysteine <-> D-Cysteine  (cytosol)
   Genes: k141_2128_47

8. Methionine racemase (DLMETR)
   L-Methionine <-> D-Methionine  (cytosol)
   Genes: k141_2128_47

9. D Amino acid dehydrogenase  D met (DAAD4)
   FAD + H2O + D-Methionine -> 2-keto-4-methylthiobutyrate + FADH2 + Ammonium  (cytosol)
   Genes: k141_312_54